# Cardiolipin Biosynthesis CL(22:6(4Z,7Z,10Z,13Z,16Z,19Z)/18:1(9Z)/22:5(7Z,10Z,13Z,16Z,19Z)/18:4(6Z,9Z,12Z,15Z)) (SMP0323421)

Organism: Mus musculus
Category: Metabolite Pathway / Metabolic

## Summary
Cardiolipin (CL) is an important component of the inner mitochondrial membrane where it constitutes about 20% of the total lipid composition. It is essential for the optimal function of numerous enzymes that are involved in mitochondrial energy metabolism (Wikipedia). Cardiolipin biosynthesis occurs mainly in the mitochondria, but there also exists an alternative synthesis route for CDP-diacylglycerol that takes place in the endoplasmic reticulum. This second route may supplement this pathway. All membrane-localized enzymes are coloured dark green in the image. First, dihydroxyacetone phosphate (or glycerone phosphate) from glycolysis is used by the cytosolic enzyme glycerol-3-phosphate dehydrogenase [NAD(+)] to synthesize sn-glycerol 3-phosphate. Second, the mitochondrial outer membrane enzyme glycerol-3-phosphate acyltransferase esterifies an acyl-group to the sn-1 position of sn-glycerol 3-phosphate to form 1-acyl-sn-glycerol 3-phosphate (lysophosphatidic acid or LPA). Third, the enzyme 1-acyl-sn-glycerol-3-phosphate acyltransferase converts LPA into phosphatidic acid (PA or 1,2-diacyl-sn-glycerol 3-phosphate) by esterifying an acyl-group to the sn-2 position of the glycerol backbone. PA is then transferred to the inner mitochondrial membrane to continue cardiolipin synthesis. Fourth, magnesium-dependent phosphatidate cytidylyltransferase catalyzes the conversion of PA into CDP-diacylglycerol. Fifth, CDP-diacylglycerol--glycerol-3-phosphate 3-phosphatidyltransferase synthesizes phosphatidylglycerophosphate (PGP). Sixth, phosphatidylglycerophosphatase and protein-tyrosine phosphatase dephosphorylates PGP to form phosphatidylglycerol (PG). Last, cardiolipin synthase catalyzes the synthesis of cardiolipin by transferring a phosphatidyl group from a second CDP-diacylglycerol to PG. It requires a divalent metal cation cofactor.

## References
PMID 3027100, PMID 3755721, PMID 3015943, PMID 1721057, PMID 16682971, PMID 16141072